One subsystem of Hyphomicrobium-nitrativorans (paromita98/RECONSTRUCTION-OF-GENOME-SCALE-METABOLIC-MODEL), a genome-scale metabolic model of Hyphomicrobium nitrativorans: 3 reactions and 5 genes.

- 2 H+ + NADH + beta-Alanine <=> H2O + NAD + 3-Aminopropanal in the cytosol. 3-aminopropanal:NAD+ oxidoreductase (EC 1.2.1.3, 1.1.1.70), encoded by NC_022997_1_1481145_1479736 or NC_022997_1_2173845_2172439 or NC_022997_1_2432371_2430950 or NC_022997_1_2652127_2653641.
- H2O + NAD + 4-Aminobutanal => 2 H+ + NADH + GABA in the cytosol. 4-aminobutanal:NAD+ 1-oxidoreductase (EC 1.2.1.3, 1.1.1.70), encoded by NC_022997_1_1481145_1479736 or NC_022997_1_2173845_2172439 or NC_022997_1_2432371_2430950 or NC_022997_1_2652127_2653641.
- 2 H2O + NAD + 1-Pyrroline => 2 H+ + NADH + GABA in the cytosol. 1-pyrroline dehydrogenase (EC 1.2.1.19, 1.5.1.35), encoded by NC_022997_1_1481145_1479727 or NC_022997_1_2652127_2653641.

Genes: NC_022997_1_1481145_1479736, NC_022997_1_2173845_2172439, NC_022997_1_2432371_2430950, NC_022997_1_2652127_2653641, NC_022997_1_1481145_1479727

Subsystem: putrescine degradation V